bin5.mdl (vicru93/Community-scale-metabolic-modelling-in-AD): Valine, leucine and isoleucine degradation
Organism: an organism or community that the file does not name
3 reactions and 1 gene.
The model file names no subsystems; reactions are grouped by the subsystem or pathway that their identifiers have in BiGG, VMH, KEGG or MetaCyc, so a group may be only a fragment of its pathway.

- ATP + Propionyl-CoA + H2CO3 => ADP + Phosphate + H+ + D-methylmalonyl-CoA in the cytosol. Propanoyl-CoA:carbon-dioxide ligase (ADP-forming) (EC 6.4.1.3), encoded by bin5.fa_assembly.RAST.CDS.1214.
- NADH + NH3 + H+ + 3-Methyl-2-oxobutanoate => H2O + NAD + L-Valine in the cytosol. L-Valine:NAD+ oxidoreductase(deaminating) (EC 1.4.1.9, 1.4.1.-, 1.4.1.23), no gene assigned.
- NADH + NH3 + H+ + 4MOP => H2O + NAD + L-Leucine in the cytosol. L-leucine:NAD+ oxidoreductase(deaminating) (EC 1.4.1.9), no gene assigned.